KBase model GCF_000231405.2: Purine metabolism
Organism: Desulfitobacterium metallireducens DSM 15288
43 reactions and 31 genes.
The model file names no subsystems; reactions are grouped by the subsystem or pathway that their identifiers have in BiGG, VMH, KEGG or MetaCyc, so a group may be only a fragment of its pathway.

1. inosine:phosphate alpha-D-ribosyltransferase, EC 2.4.2.1, 2.4.2.15
   Phosphate + Inosine <=> HYXN + Ribose 1-phosphate  (cytosol)
   Genes: DESME_RS09700

2. IMP:diphosphate phospho-D-ribosyltransferase, EC 2.4.2.8
   PRPP + HYXN => PPi + H+ + IMP  (cytosol)
   Genes: DESME_RS04150

3. IMP:L-aspartate ligase (GDP-forming), EC 6.3.4.4
   GTP + L-Aspartate + IMP => Phosphate + GDP + 2 H+ + Adenylosuccinate  (cytosol)
   Genes: DESME_RS15110

4. N6-(1,2-dicarboxyethyl)AMP AMP-lyase (fumarate-forming), EC 4.3.2.2
   Adenylosuccinate <=> AMP + Fumarate  (cytosol)
   Genes: DESME_RS15115 and DESME_RS04260

5. 1-(5'-Phosphoribosyl)-5-amino-4-(N-succinocarboxamide)-imidazole AMP-lyase, EC 4.3.2.2
   SAICAR <=> H+ + Fumarate + AICAR  (cytosol)
   Genes: DESME_RS15115 and DESME_RS04260

6. 10-Formyltetrahydrofolate:5'-phosphoribosyl-5-amino-4-imidazolecarboxamide formyltransferase, EC 2.1.2.3
   10-Formyltetrahydrofolate + AICAR <=> Tetrahydrofolate + FAICAR  (cytosol)
   Genes: DESME_RS04285

7. 10-Formyltetrahydrofolate:5'-phosphoribosylglycinamide formyltransferase, EC 2.1.2.2
   10-Formyltetrahydrofolate + GAR <=> H+ + Tetrahydrofolate + N-Formyl-GAR  (cytosol)
   Genes: DESME_RS04280

8. 5'-Phosphoribosylformylglycinamide:L-glutamine amido-ligase (ADP-forming), EC 6.3.5.3
   H2O + ATP + L-Glutamine + N-Formyl-GAR => ADP + Phosphate + L-Glutamate + H+ + 5'-Phosphoribosylformylglycinamidine  (cytosol)
   Genes: DESME_RS07835

9. 2-(Formamido)-N1-(5-phosphoribosyl)acetamidine cyclo-ligase (ADP-forming), EC 6.3.3.1
   ATP + 5'-Phosphoribosylformylglycinamidine <=> ADP + Phosphate + H+ + AIR  (cytosol)
   Genes: DESME_RS04275

10. IMP 1,2-hydrolase (decyclizing), EC 2.1.2.3, 3.5.4.10
   H2O + IMP <=> FAICAR  (cytosol)
   Genes: DESME_RS04285

11. IMP:NAD+ oxidoreductase, EC 1.1.1.205
   H2O + NAD + IMP <=> NADH + H+ + XMP  (cytosol)
   Genes: DESME_RS05760

12. Xanthosine-5'-phosphate:L-glutamine amido-ligase (AMP-forming), EC 6.3.5.2
   H2O + ATP + L-Glutamine + XMP => PPi + AMP + L-Glutamate + 3 H+ + GMP  (cytosol)
   Genes: DESME_RS04155

13. ATP:GMP phosphotransferase, EC 2.7.4.8
   ATP + H+ + GMP <=> ADP + GDP  (cytosol)
   Genes: DESME_RS11510

14. hypoxanthine:NAD+ oxidoreductase, EC 1.17.1.4
   H2O + NAD + HYXN <=> NADH + H+ + XAN  (cytosol)
   Genes: DESME_RS11135 or (DESME_RS14100 and DESME_RS11140) or DESME_RS11150

15. xanthine:NAD+ oxidoreductase, EC 1.1.1.204, 1.17.1.4
   H2O + NAD + XAN => NADH + H+ + Urate  (cytosol)
   Genes: DESME_RS11135 and DESME_RS11140 and DESME_RS14100 and DESME_RS11150

16. XMP:pyrophosphate phosphoribosyltransferase, EC 2.4.2.22, 2.4.2.8
   PRPP + XAN => PPi + H+ + XMP  (cytosol)
   Genes: DESME_RS04150

17. Xanthosine:orthophosphate ribosyltransferase, EC 2.4.2.-, 2.4.2.1
   Phosphate + Xanthosine <=> XAN + Ribose 1-phosphate  (cytosol)
   Genes: DESME_RS09700

18. guanosine:phosphate alpha-D-ribosyltransferase, EC 2.4.2.1, 2.4.2.15
   Phosphate + Guanosine <=> Guanine + Ribose 1-phosphate  (cytosol)
   Genes: DESME_RS09700

19. GMP:diphosphate 5-phospho-alpha-D-ribosyltransferase, EC 2.4.2.22, 2.4.2.7, 2.4.2.8
   PRPP + Guanine => PPi + H+ + GMP  (cytosol)
   Genes: DESME_RS04150

20. Deoxyguanosine:orthophosphate ribosyltransferase, EC 2.4.2.1, 2.4.2.4
   Phosphate + Deoxyguanosine <=> Guanine + deoxyribose-1-phosphate  (cytosol)
   Genes: DESME_RS09700

21. Deoxyadenosine:orthophosphate ribosyltransferase, EC 2.4.2.1
   Phosphate + Deoxyadenosine <=> Adenine + deoxyribose-1-phosphate  (cytosol)
   Genes: DESME_RS09700

22. AMP:diphosphate phospho-D-ribosyltransferase, EC 2.4.2.7, 2.4.2.8
   PRPP + Adenine => PPi + AMP + H+  (cytosol)
   Genes: DESME_RS10335 and DESME_RS00260

23. Adenosine:phosphate alpha-D-ribosyltransferase, EC 2.4.2.1
   Phosphate + Adenosine <=> Adenine + Ribose 1-phosphate  (cytosol)
   Genes: DESME_RS09700

24. Deoxyinosine:orthophosphate ribosyltransferase, EC 2.4.2.1, 2.4.2.4
   Phosphate + Deoxyinosine <=> HYXN + deoxyribose-1-phosphate  (cytosol)
   Genes: DESME_RS09700

25. ATP:AMP phosphotransferase, EC 2.7.4.3
   ATP + AMP + H+ <=> 2 ADP  (cytosol)
   Genes: DESME_RS01490

26. 1-(5-Phospho-D-ribosyl)-5-amino-4-imidazolecarboxylate carboxy-lyase, EC 4.1.1.21
   H+ + 5'-Phosphoribosyl-4-carboxy-5-aminoimidazole => CO2 + AIR  (cytosol)
   Genes: DESME_RS04255 or DESME_RS04255

27. rxn04457
   5-Hydroxy-2-oxo-4-ureido-2,5-dihydro-1H-imidazole-5-carboxylate => CO2 + (R)-Allantoin  (cytosol)

28. 5-phosphoribosylamine:diphosphate phospho-alpha-D-ribosyltransferase (glutamate-amidating), EC 2.4.2.14
   H2O + L-Glutamine + PRPP => PPi + L-Glutamate + H+ + 5-Phosphoribosylamine  (cytosol)
   Genes: DESME_RS04270

29. 5-Phospho-D-ribosylamine:glycine ligase (ADP-forming), EC 6.3.4.13
   ATP + Glycine + 5-Phosphoribosylamine => ADP + Phosphate + H+ + GAR  (cytosol)
   Genes: DESME_RS04290

30. ATP:GDP phosphotransferase, EC 2.7.4.6
   ATP + GDP <=> ADP + GTP  (cytosol)
   Genes: DESME_RS00360

31. ATP:(d)GMP phosphotransferase, EC 2.7.4.12, 2.7.4.8
   ATP + H+ + dGMP <=> ADP + dGDP  (cytosol)
   Genes: DESME_RS11510

32. ATP:dGDP phosphotransferase, EC 2.7.4.6
   ATP + dGDP <=> ADP + dGTP  (cytosol)
   Genes: DESME_RS00360

33. dGTP triphosphohydrolase, EC 3.1.5.1
   H2O + dGTP <=> Deoxyguanosine + Triphosphate  (cytosol)
   Genes: DESME_RS12435 and DESME_RS09070

34. 1-(5-Phosphoribosyl)-5-amino-4-carboxyimidazole:L-aspartate ligase (ADP-forming), EC 6.3.2.6
   ATP + L-Aspartate + 5'-Phosphoribosyl-4-carboxy-5-aminoimidazole => ADP + Phosphate + H+ + SAICAR  (cytosol)
   Genes: DESME_RS04265

35. ATP:IDP phosphotransferase, EC 2.7.4.6
   ATP + IDP <=> ADP + ITP  (cytosol)
   Genes: DESME_RS00360

36. ADPribose ribophosphohydrolase, EC 3.6.1.-, 3.6.1.13, 3.6.1.21
   H2O + ADPribose => AMP + 2 H+ + ribose-5-phosphate  (cytosol)
   Genes: DESME_RS09730 and DESME_RS01160

37. ATP:sulfate adenylyltransferase, EC 2.7.7.4
   ATP + Sulfate <=> PPi + APS  (cytosol)
   Genes: DESME_RS13745

38. ATP:GTP 3'-diphosphotransferase, EC 2.7.6.5
   ATP + GTP <=> AMP + 2 H+ + Guanosine 5'-triphosphate,3'-diphosphate  (cytosol)
   Genes: DESME_RS10330

39. ATP diphosphate-lyase (cyclizing; 3',5'-cyclic-AMP-forming), EC 4.6.1.1
   ATP => PPi + H+ + cAMP  (cytosol)
   Genes: DESME_RS05990 or DESME_RS05990

40. ATP:dAMP phosphotransferase, EC 2.7.4.11, 2.7.4.3
   ATP + H+ + dAMP <=> ADP + dADP  (cytosol)
   Genes: DESME_RS01490

41. ATP:dADP phosphotransferase, EC 2.7.4.6
   ATP + dADP <=> ADP + dATP  (cytosol)
   Genes: DESME_RS00360

42. 2'-Deoxyguanosine 5'-triphosphate:oxydized-thioredoxin 2'-oxidoreductase, EC 1.17.4.2
   GTP + trdrd => H2O + dGTP + trdox  (cytosol)

43. 2'-Deoxyadenosine 5'-triphosphate:oxydized-thioredoxin 2'-oxidoreductase, EC 1.17.4.2
   ATP + trdrd => H2O + dATP + trdox  (cytosol)